One subsystem of 1110546.19 (emmamglass/ProbioticsAndWomensHealth), a genome-scale metabolic model of Veillonella tobetsuensis: 7 reactions and 5 genes.
The model file names no subsystems; reactions are grouped by the subsystem or pathway that their identifiers have in BiGG, VMH, KEGG or MetaCyc, so a group may be only a fragment of its pathway.
Gene identifiers with a prefix, such as ctc:CTC_01387, appear to be sequence matches in KEGG and can belong to other species.

- FAD + Butyryl-CoA ⇌ Crotonyl-CoA + FADH2 in the cytosol. Butanoyl-CoA:oxygen 2-oxidoreductase (EC 1.3.3.6, 1.3.8.1, 1.3.99.-), encoded by ctc:CTC_01387 or dalk:DSCA_58830.
- H2O + Crotonyl-CoA ⇌ (S)-3-Hydroxybutyryl-CoA in the cytosol. Probable Enoyl-Coa Hydratase/Isomerase (EC 4.2.1.-, 4.2.1.17, 4.2.1.55), encoded by pir:VN12_13235.
- (2E)-Dodecenoyl-CoA + FADH2 → Lauroyl-CoA + FAD in the cytosol. Lauroyl-CoA:(acceptor) 2,3-oxidoreductase (EC 1.3.3.6, 1.3.99.-, 1.3.99.13), encoded by dalk:DSCA_58830.
- (2E)-Octenoyl-CoA + FADH2 → Octanoyl-CoA + FAD in the cytosol. Octanoyl-CoA:oxygen 2-oxidoreductase (EC 1.3.3.6, 1.3.99.-, 1.3.99.13), encoded by dalk:DSCA_58830.
- (2E)-Decenoyl-CoA + FADH2 → Decanoyl-CoA + FAD in the cytosol. Decanoyl-CoA:(acceptor) 2,3-oxidoreductase (EC 1.3.3.6, 1.3.99.-, 1.3.99.13), encoded by dalk:DSCA_58830.
- 1-Alcohol + NAD ⇌ NADH + H+ + RCHO in the cytosol. primary_alcohol:NAD+ oxidoreductase (EC 1.1.1.1, 1.1.1.71), encoded by toc:Toce_0214.
- H2O + NAD + RCHO ⇌ Fatty acid + NADH + 2 H+ in the cytosol. Aldehyde:NAD+ oxidoreductase (EC 1.2.1.3, 1.2.1.5), encoded by vat:B7L28_07005.

Genes: vat:B7L28_07005, ctc:CTC_01387, dalk:DSCA_58830, pir:VN12_13235, toc:Toce_0214

Subsystem: Fatty Acid Degradation